blankName (saracardoso/Metabolic_Models): Steroid metabolism
Organism: Homo sapiens
73 reactions and 92 genes.

- 3alpha,7alpha,12alpha-trihydroxy-5beta-cholest-24-enoyl-CoA + H2O => (24R,25R)3alpha,7alpha,12alpha,24-tetrahydroxy-5beta-cholestanoyl-CoA in the mitochondria. MAR01644 (EC 4.2.1.107), encoded by ACAA1 and EHHADH and HSD17B4. PMID 10709654.
- (24R,25R)3alpha,7alpha,12alpha,24-tetrahydroxy-5beta-cholestanoyl-CoA + NAD+ <=> 3alpha,7alpha,12alpha-trihydroxy-5beta-24-oxocholestanoyl-CoA + H+ + NADH in the mitochondria. MAR01651 (EC 1.1.1.35, 1.1.1.211), encoded by HSD17B10 and HADHA and HADH. PMID 10709654.
- cholesterol-sulfate + H2O => cholesterol + H+ + sulfate in the cytosol. MAR01920 (EC 3.1.6.2), encoded by STS. PMID 1606923, 10049998.
- cholesterol + STAR => cholesterol-STAR in the cytosol. MAR01924, encoded by STARD7 or STARD8 or STARD13 or STAR or STARD9 or STARD4 or STARD5 or STARD6 or STARD10. PMID 15897605. Closed in the default model.
- cholesterol-STAR => cholesterol + STAR in the mitochondria. MAR01926, no gene assigned. PMID 16973755. Closed in the default model.
- cholesterol + H+ + NADPH + O2 => 22beta-hydroxycholesterol + H2O + NADP+ in the mitochondria. MAR01927 (EC 1.14.13.-), encoded by COQ6 or CYP2E1 or CYP4V2. PMID 9578606, 3024157. Closed in the default model.
- 22beta-hydroxycholesterol + H+ + NADPH + O2 => 20alpha,22beta dihydroxycholesterol + H2O + NADP+ in the mitochondria. MAR01928 (EC 1.14.15.16), encoded by CYP11A1. PMID 3024157, 9578606. Closed in the default model.
- 20alpha,22beta dihydroxycholesterol + H+ + NADPH + O2 => 2 H2O + isocaproic-aldehyde + NADP+ + pregnenolone in the mitochondria. MAR01929 (EC 1.14.15.16), encoded by CYP11A1. PMID 9578606, 3024157. Closed in the default model.
- cholesterol + H+ + NADPH + 2 O2 => 2 H2O + isocaproic-aldehyde + NADP+ + pregnenolone in the mitochondria. MAR07935 (EC 1.14.15.6), encoded by CYP11A1.
- H+ + NADPH + O2 + pregnenolone => 21-hydroxypregnenolone + H2O + NADP+ in the cytosol. Formation of 21-hydroxypregnenolone (EC 1.14.99.10), encoded by CYP21A2. Closed in the default model.
- 21-hydroxypregnenolone + NAD+ => 11-deoxycorticosterone + H+ + NADH in the cytosol. Formation of 11-deoxycorticosterone (EC 1.1.1.145, 5.3.3.1), encoded by HSD3B1 or HSD3B2. Closed in the default model.
- 17alpha-hydroxypregnenolone + H+ + NADPH + O2 => 17alpha,21-dihydroxypregnenolone + H2O + NADP+ in the cytosol. MAR01948 (EC 1.14.99.10), encoded by CYP21A2. Closed in the default model.
- 17alpha,21-dihydroxypregnenolone + NAD+ => 11-deoxycortisol + H+ + NADH in the cytosol. MAR01949 (EC 1.1.1.145, 5.3.3.1), encoded by HSD3B1 or HSD3B2. Closed in the default model.
- cortisol + H2O + NADP+ => 21-deoxycortisol + H+ + NADPH + O2 in the cytosol. MAR01990 (EC 1.14.99.10), encoded by CYP21A2. Closed in the default model.
- 21-deoxycortisol + H2O + NADP+ => 11beta-hydroxyprogesterone + H+ + NADPH + O2 in the cytosol. MAR01991 (EC 1.14.99.9), encoded by CYP17A1. Closed in the default model.
- 11beta-hydroxyprogesterone + H+ + NADPH + O2 => corticosterone + H2O + NADP+ in the cytosol. MAR01992 (EC 1.14.99.10), encoded by CYP21A2.
- 3alpha-hydroxy-5alpha-pregnan-20-one + NADP+ <=> 5alpha-pregnane-3,20-dione + H+ + NADPH in the cytosol. MAR02003 (EC 1.1.1.213), encoded by AKR1C2 or AKR1C1 or AKR1C3 or AKR1C4.
- 5alpha-pregnane-3,20-dione + NADP+ <=> H+ + NADPH + progesterone in the cytosol. MAR02002 (EC 1.3.1.30), encoded by SRD5A3 or SRD5A1 or SRD5A2.
- H+ + NADPH + O2 + progesterone => 11beta-hydroxyprogesterone + H2O + NADP+ in the cytosol. MAR01993 (EC 1.14.15.4), encoded by CYP11B1 or CYP11B2.
- H+ + NADPH + O2 + progesterone => 11-deoxycorticosterone + H2O + NADP+ in the cytosol. MAR02007 (EC 1.14.99.10), encoded by CYP21A2. PMID 3487786, 3038528.
- H+ + NADPH + progesterone => 20alpha-hydroxy-4-pregnen-3-one + NADP+ in the cytosol. MAR07976, encoded by AKR1C1.
- 20alpha-hydroxy-4-pregnen-3-one + NAD+ => H+ + NADH + progesterone in the cytosol. MAR10066, encoded by AKR1C1. PMID 11013348, 6935192, 10557352, 8172618. Closed in the default model.
- 5alpha-pregnane-3,20-dione + H+ + NADH <=> allopregnanolone + NAD+ in the cytosol. MAR02004 (EC 1.1.1.50), encoded by AKR1C4. PMID 12416991.
- allopregnanolone + H+ + NADH + O2 => 21-hydroxyallopregnanolone + H2O + NAD+ in the cytosol. MAR02005 (EC 1.14.99.10), encoded by CYP21A2. PMID 12376740.
- 11-deoxycorticosterone + H+ + NADPH + O2 => corticosterone + H2O + NADP+ in the mitochondria. MAR02009 (EC 1.14.15.4), encoded by CYP11B1 or CYP11B2. PMID 2592361, 1741400. Closed in the default model.
- corticosterone + H+ + NADPH + O2 => 18-hydroxycorticosterone + H2O + NADP+ in the mitochondria. MAR02010 (EC 1.14.15.5), encoded by CYP11B2. PMID 2592361, 2256920. Closed in the default model.
- 18-hydroxycorticosterone + H+ + NADPH + O2 => aldosterone + 2 H2O + NADP+ in the mitochondria. MAR02011 (EC 1.14.15.5), encoded by CYP11B2. PMID 2592361, 2256920. Closed in the default model.
- bilirubin + 2 UDP-glucuronate => bilirubin-bisglucuronoside + 2 UDP in the endoplasmic reticulum. MAR04766 (EC 2.4.1.17), encoded by UGT2B10 or UGT2A3 or UGT2B28 or UGT3A1 or UGT2B4 or UGT1A6 or UGT3A2 or UGT2B7 or UGT2A1 or UGT2B15 or UGT2B17 or UGT2B11 or UGT1A5 or UGT1A9 or UGT1A1 or UGT1A8 or UGT1A10 or UGT1A3 or UGT1A7 or UGT1A4. PMID 10575553, 12920162, 16399341. Closed in the default model.
- 2 3,5-diiodo-L-tyrosine + H2O2 => dehydroalanine + 2 H2O + thyroxine in the cytosol. MAR06795 (EC 1.11.1.8), encoded by TPO. Closed in the default model.
- 3,5-diiodo-L-tyrosine + 3-iodo-L-tyrosine + H2O2 => dehydroalanine + 2 H2O + triiodothyronine in the cytosol. MAR06796 (EC 1.11.1.8), encoded by TPO. Closed in the default model.
- NAD+ + pregnenolone => H+ + NADH + progesterone in the cytosol. MAR07930 (EC 5.3.3.1), encoded by HSD3B1 or HSD3B2. Closed in the default model.
- 11-deoxycorticosterone + H+ + NADPH + 2 O2 => aldosterone + 2 H2O + NADP+ in the mitochondria. MAR07934 (EC 1.14.15.5), encoded by CYP11B2.
- 17alpha-hydroxypregnenolone + H+ + NADPH + 0.5 O2 => acetaldehyde + dehydroepiandrosterone + H2O + NADP+ in the endoplasmic reticulum. MAR07936 (EC 1.14.99.9), encoded by CYP17A1.
- dehydroepiandrosterone + NAD+ => 4-androstene-3,17-dione + H+ + NADH in the endoplasmic reticulum. MAR07954 (EC 5.3.3.1), encoded by HSD3B1 or HSD3B2. Closed in the default model.
- 4-androstene-3,17-dione + NADPH + 2 O2 => estrone + formate + 2 H2O + NADP+ in the endoplasmic reticulum. MAR07940, encoded by CYP3A43 or CYP2D6 or CYP3A5 or CYP2C18 or CYP2E1 or CYP2J2 or CYP19A1 or CYP1B1 or CYP2C9 or CYP2C8 or CYP1A1 or CYP1A2 or CYP4B1 or CYP2U1 or CYP3A4 or CYP3A7 or CYP2S1 or CYP4F11 or CYP4Z1 or CYP4F12 or CYP4X1 or CYP4F8 or CYP2B6 or CYP2F1 or CYP2A13 or CYP2A7 or CYP2A6 or CYP3A7-CYP3A51P. Closed in the default model.
- estrone + UDP-glucuronate => estrone-glucuronide + UDP in the endoplasmic reticulum. MAR07962 (EC 2.4.1.17), encoded by UGT1A1 or UGT1A8 or UGT1A10.
- estrone + H+ + NADH => estradiol-17beta + NAD+ in the endoplasmic reticulum. MAR07968 (EC 1.1.1.62, 1.1.1.64), encoded by HSD17B6 or HSD17B2 or HSD17B1 or HSD17B7 or HSD17B12 or HSD17B11 or HSD17B8. Closed in the default model.
- estradiol-17beta + UDP-glucuronate => estradiol-17beta 3-glucuronide + UDP in the endoplasmic reticulum. MAR07648 (EC 2.4.1.17), encoded by UGT2B10 or UGT2A3 or UGT2B28 or UGT3A1 or UGT2B4 or UGT1A6 or UGT3A2 or UGT2B7 or UGT2A1 or UGT2B15 or UGT2B17 or UGT2B11 or UGT1A5 or UGT1A9 or UGT1A1 or UGT1A8 or UGT1A10 or UGT1A3 or UGT1A7 or UGT1A4.
- estradiol-17beta + H+ + NADPH + O2 => estriol + H2O + NADP+ in the endoplasmic reticulum. ESTRr, no gene assigned. Closed in the default model.
- estriol + UDP-glucuronate => 16-glucuronide-estriol + UDP in the endoplasmic reticulum. MAR07984 (EC 2.4.1.17), encoded by UGT2B28 or UGT2B4 or UGT1A1 or UGT1A8 or UGT1A10. Closed in the default model.
- estrone [endoplasmic reticulum] + H+ [cytosol] + NADPH [endoplasmic reticulum] => estradiol-17beta [endoplasmic reticulum] + NADP+ [endoplasmic reticulum]. MAR02041 (EC 1.1.1.62, 1.1.1.64), encoded by HSD17B6 or HSD17B2 or HSD17B1 or HSD17B7 or HSD17B12 or HSD17B11 or HSD17B8. PMID 19027824. Closed in the default model.
- estrone + H+ + NADPH => estradiol-17beta + NADP+ in the endoplasmic reticulum. Testicular 17-Beta-Hydroxysteroid Dehydrogenase (EC 1.1.1.62), encoded by HSD17B7. PMID 12732193.
- 4-androstene-3,17-dione + H+ + NADH => NAD+ + testosterone in the endoplasmic reticulum. MAR07955 (EC 1.1.1.239), encoded by HSD17B6 or HSD17B2 or HSD17B8.
- NADPH + 2 O2 + testosterone => estradiol-17beta + formate + 2 H2O + NADP+ in the endoplasmic reticulum. MAR07941, encoded by CYP3A43 or CYP2D6 or CYP3A5 or CYP2C18 or CYP2E1 or CYP2J2 or CYP19A1 or CYP1B1 or CYP2C9 or CYP2C8 or CYP1A1 or CYP1A2 or CYP4B1 or CYP2U1 or CYP3A4 or CYP3A7 or CYP2S1 or CYP4F11 or CYP4Z1 or CYP4F12 or CYP4X1 or CYP4F8 or CYP2B6 or CYP2F1 or CYP2A13 or CYP2A7 or CYP2A6 or CYP3A7-CYP3A51P. Closed in the default model.
- H+ + NADPH + O2 + testosterone => 19-hydroxytestosterone + H2O + NADP+ in the endoplasmic reticulum. MAR07957 (EC 1.14.14.1), encoded by CYP3A43 or CYP2D6 or CYP3A5 or CYP2C18 or CYP2E1 or CYP2J2 or CYP19A1 or CYP1B1 or CYP2C9 or CYP2C8 or CYP1A1 or CYP1A2 or CYP4B1 or CYP2U1 or CYP3A4 or CYP3A7 or CYP2C19 or CYP2S1 or CYP4F11 or CYP4Z1 or CYP4F12 or CYP4X1 or CYP4F8 or CYP2B6 or CYP2F1 or CYP2A13 or CYP2A7 or CYP2A6 or CYP3A7-CYP3A51P. Closed in the default model.
- H+ + NADPH + O2 + testosterone => 6beta-hydroxytestosterone + H2O + NADP+ in the endoplasmic reticulum. MAR07958 (EC 1.14.14.1), encoded by CYP3A7 or CYP3A7-CYP3A51P. Closed in the default model.
- testosterone + UDP-glucuronate => testosterone glucuronide + UDP in the endoplasmic reticulum. MAR07959 (EC 2.4.1.17), encoded by UGT2B28 or UGT2B7 or UGT2B17 or UGT1A1 or UGT1A8 or UGT1A10. Closed in the default model.
- 17alpha-hydroxypregnenolone + NAD+ => 17alpha-hydroxyprogesterone + H+ + NADH in the endoplasmic reticulum. MAR07939 (EC 5.3.3.1), encoded by HSD3B1 or HSD3B2. Closed in the default model.
- 17alpha-hydroxyprogesterone + H+ + NADPH + O2 => 11-deoxycortisol + H2O + NADP+ in the endoplasmic reticulum. MAR07928 (EC 1.14.99.10), encoded by CYP21A2.
- 17alpha-hydroxyprogesterone + H+ + NADPH + 0.5 O2 => 4-androstene-3,17-dione + acetaldehyde + H2O + NADP+ in the endoplasmic reticulum. MAR07938 (EC 1.14.99.9), encoded by CYP17A1. Closed in the default model.
- cortisone + H+ + NADPH => cortisol + NADP+ in the endoplasmic reticulum. MAR07942 (EC 1.1.1.146), encoded by HSD11B1. Closed in the default model.
- cortisol + H+ + NADPH => 11beta-hydroxyandrost-4-ene-3,17-dione + acetaldehyde + H2O + NADP+ in the endoplasmic reticulum. RE2768R (EC 2.3.1.65), encoded by CYP17A1. PMID 10049998.
- cortisone + H+ + NADH => cortisol + NAD+ in the endoplasmic reticulum. MAR07943 (EC 1.1.1.-), encoded by HSD11B2. Closed in the default model.
- estrone 3-sulfate + H2O => estrone + H+ + sulfate in the endoplasmic reticulum. MAR07945 (EC 3.1.6.2), encoded by STS.
- H2O + pregnenolone sulfate => H+ + pregnenolone + sulfate in the endoplasmic reticulum. MAR07948 (EC 3.1.6.2), encoded by STS.
- NAD+ + pregnenolone => H+ + NADH + progesterone in the endoplasmic reticulum. MAR07931 (EC 5.3.3.1), encoded by HSD3B1 or HSD3B2. Closed in the default model.
- H+ + NADPH + O2 + progesterone => 11-deoxycorticosterone + H2O + NADP+ in the endoplasmic reticulum. MAR07932 (EC 1.14.99.10), encoded by CYP21A2. Closed in the default model.
- H+ + NADPH + O2 + progesterone => 17alpha-hydroxyprogesterone + H2O + NADP+ in the endoplasmic reticulum. MAR07937 (EC 1.14.99.9), encoded by CYP17A1. Closed in the default model.
- cholesterol-sulfate + H2O => cholesterol + H+ + sulfate in the endoplasmic reticulum. MAR07950 (EC 3.1.6.2), encoded by STS.
- dehydroepiandrosterone sulfate + H2O => dehydroepiandrosterone + H+ + sulfate in the endoplasmic reticulum. MAR07952 (EC 3.1.6.2), encoded by STS.
- androsterone + UDP-glucuronate => androsterone-glucuronide + UDP in the endoplasmic reticulum. MAR07965 (EC 2.4.1.17), encoded by UGT2B28 or UGT2B7 or UGT2B17 or UGT1A1 or UGT1A8 or UGT1A10.
- androsterone + H+ + NADPH + 1.5 O2 => 16alpha-hydroxydehydroepiandrosterone + 2 H2O + NADP+ in the endoplasmic reticulum. MAR07970 (EC 1.1.1.270), encoded by HSD17B7.
- 16alpha-hydroxydehydroepiandrosterone + H+ + NADH => 5alpha-androstane-3,17-dione + H2O + NAD+ in the endoplasmic reticulum. MAR07971 (EC 5.3.3.1), encoded by HSD3B1 or HSD3B2. Closed in the default model.
- 16alpha-hydroxydehydroepiandrosterone + H+ + NADPH => 5alpha-androstane-3,17-dione + H2O + NADP+ in the endoplasmic reticulum. MAR07972 (EC 5.3.3.1), encoded by HSD3B1 or HSD3B2.
- 17alpha-hydroxypregnenolone + NAD+ => 17alpha-hydroxyprogesterone + H+ + NADH in the cytosol. MAR07973 (EC 5.3.3.1), encoded by HSD3B1 or HSD3B2. Closed in the default model.
- 17alpha-hydroxyprogesterone + H+ + NADPH + O2 => 21-deoxycortisol + H2O + NADP+ in the cytosol. MAR01989 (EC 1.14.15.4), encoded by CYP11B1 or CYP11B2. Closed in the default model.
- 5-alpha-dihydrotestosterone + PAPS => 5alpha-dihydrotestosterone-sulfate + H+ + PAP in the cytosol. MAR07974 (EC 2.8.2.14), encoded by SULT2A1. Closed in the default model.
- PAPS + testosterone => H+ + PAP + testosterone sulfate in the cytosol. MAR07978 (EC 2.8.2.14), encoded by SULT2A1. Closed in the default model.
- etiocholanolone + UDP-glucuronate => etiocholan-3alpha-ol-17-one 3-glucuronide + UDP in the endoplasmic reticulum. MAR07980 (EC 2.4.1.17), encoded by UGT1A1 or UGT1A8 or UGT1A10.
- 5-alpha-dihydrotestosterone + UDP-glucuronate => 5alpha-dihydrotestosterone-glucuronide + UDP in the endoplasmic reticulum. MAR07987 (EC 2.4.1.17), encoded by UGT2B28 or UGT2B4 or UGT1A1 or UGT1A8 or UGT1A10. Closed in the default model.
- bilirubin + UDP-glucuronate <=> bilirubin-monoglucuronoside + UDP in the endoplasmic reticulum. UDP-Glucuronosyltransferase 1-10 Precursor, Microsomal (EC 2.4.1.17), encoded by UGT1A8. PMID 7945246.
- 4-androstene-3,17-dione + H+ + NADPH + O2 => H2O + NADP+ + 19-Hydroxyandrost-4-Ene-3,17-Dione in the cytosol. Hydroxylation of Androst-4-Ene-3, 17-Dione (EC 1.14.14.1), encoded by CYP2D6. PMID 21962087. Closed in the default model.
- 16alpha-hydroxyestrone + H+ + NADH => estriol + NAD+ in the endoplasmic reticulum. ESTR2r (EC 6.2.1.2), no gene assigned.